Tyrosine metabolism in Neisseria gonorrhoeae
Subsystem of 485.9947 (emmamglass/PATHGENN), a genome-scale metabolic model of Neisseria gonorrhoeae. It holds 6 reactions and 8 genes.
The model file names no subsystems; reactions are grouped by the subsystem or pathway that their identifiers have in BiGG, VMH, KEGG or MetaCyc, so a group may be only a fragment of its pathway.
Gene identifiers with a prefix, such as bpt:Bpet2634, appear to be sequence matches in KEGG and can belong to other species.

1. rxn02883, EC 4.2.1.-
   2-Oxohept-3-enedioate + H2O ⇌ 2,4-Dihydroxyhept-2-enedioate  (cytosol)
   Genes: bpt:Bpet2634

2. 2,4-dihydroxyhept-2-enedioate hydro-lyase, EC 4.2.1.-
   2-Hydroxyhepta-2,4-dienedioate + H2O ⇌ 2,4-Dihydroxyhept-2-enedioate  (cytosol)
   Genes: bpt:Bpet2634

3. 3-Hydroxyphenylacetate,NADH:oxygen oxidoreductase (3-hydroxylating), EC 1.14.13.3, 1.14.14.9
   3-Hydroxyphenylacetate + NADH + O2 + H+ → Homoprotocatechuate + H2O + NAD  (cytosol)
   Genes: ngo:NGO0059

4. 4-hydroxyphenylacetate,NADH:oxygen oxidoreductase (3-hydroxylating), EC 1.14.13.3, 1.14.14.9
   4-Hydroxyphenylacetate + NADH + O2 + H+ → Homoprotocatechuate + H2O + NAD  (cytosol)
   Genes: ngo:NGO0059

5. 3,4-Dihydroxyphenylglycolaldehyde Reductase, EC 1.1.1.1
   3,4-Dihydroxymandelaldehyde + NADH + H+ ⇌ 3,4-Dihydroxyphenylethyleneglycol + NAD  (cytosol)
   Genes: nmz:NMBNZ0533_1293 or kpn:KPN_pKPN5p08257 or ngo:NGO1442 or std:SPPN_10495 or ngk:NGK_1317

6. 3-Fumarylpyruvate Fumarylhydrolase, EC 3.7.1.-, 3.7.1.20, 3.7.1.5
   3-Fumarylpyruvate + H2O → Pyruvate + H+ + Fumarate  (cytosol)
   Genes: amah:DLM_2472